One subsystem of AGORA2 Streptococcus agalactiae GB00543, a genome-scale metabolic model of Streptococcus agalactiae GB00543, version 2.01: 13 reactions and 15 genes.

- D-ribulose 5-phosphate(2-) -> 3,4-dihydroxy-2-butanone 4-phosphate + Formate + H+ in the cytosol. 3,4-Dihydroxy-2-butanone-4-phosphate synthase (EC 4.1.99.12), encoded by 1154917.3.1926_6.peg.
- 4-(1-D-Ribitylamino)-5-aminouracil + 3,4-dihydroxy-2-butanone 4-phosphate -> 6,7-Dimethyl-8-(1-D-ribityl)lumazine + 2 H2O + phosphate in the cytosol. riboflavin synthase (EC 2.5.1.9), encoded by 1154917.3.1927_8.peg.
- 2 6,7-Dimethyl-8-(1-D-ribityl)lumazine -> 4-(1-D-Ribitylamino)-5-aminouracil + Riboflavin in the cytosol. riboflavin synthase (EC 2.5.1.9), encoded by 1154917.3.1925_10.peg.
- ATP + Riboflavin -> ADP + FMN + H+ in the cytosol. Riboflavin Kinase (EC 2.7.1.26), encoded by 1154917.3.121_19_17.peg.
- ATP + FMN + H+ -> FAD + Diphosphate in the cytosol. FMN Adenylyltransferase (EC 2.7.7.2), encoded by 1154917.3.121_19_17.peg.
- FMN + H+ + NADH -> Reduced FMN + NAD+ in the cytosol. FMN reductase (EC 1.5.1.29), encoded by QOR44_RS05410 or WP_000766630.1.
- 2,5-Diamino-6-(ribosylamino)-4-(3H)-pyrimidinone 5-phosphate + H2O + H+ -> 5-Amino-6-(5-phosphoribosylamino)uracil + Ammonium in the cytosol. diaminohydroxyphosphoribosylaminopryrimidine deaminase (25drapp) (EC 3.5.4.26), encoded by 1154917.3.1924_2_5.peg.
- 5-Amino-6-(5-phosphoribosylamino)uracil + H+ + NADPH -> 5-Amino-6-(5-phosphoribitylamino)uracil + NADP+ in the cytosol. 5-amino-6-(5-phosphoribosylamino)uracil reductase (EC 1.1.1.193), encoded by 1154917.3.1924_2_5.peg.
- 5-Amino-6-(5-phosphoribitylamino)uracil + H2O -> 4-(1-D-Ribitylamino)-5-aminouracil + phosphate in the cytosol. pyrimidine phosphatase (EC 3.1.3.-), no gene assigned.
- GTP + 3 H2O -> 2,5-Diamino-6-hydroxy-4-(5-phosphoribosylamino)-pyrimidine + Formate + 2 H+ + Diphosphate in the cytosol. GTP cyclohydrolase II (EC 3.5.4.25), encoded by 1154917.3.1926_6.peg.
- 2,5-Diamino-6-hydroxy-4-(5-phosphoribosylamino)-pyrimidine + H2O + H+ -> 5-Amino-6-(5-phosphoribosylamino)uracil + Ammonium in the cytosol. diaminohydroxyphosphoribosylaminopyrimidine deaminase (EC 3.5.4.26), encoded by SAG0326_RS112100 and SAG0326_RS112100.
- ATP + GTP -> AMP + Guanosine 3-diphosphate 5-triphosphate + H+ in the cytosol. GTP diphosphokinase (EC 2.7.6.5), encoded by SAG0326_RS120485 or (SAG0326_RS115675 or QOR44_RS09180 or WP_000061344.1 or WP_000449644.1 or SAG0326_RS121050).
- H2O + NMN -> phosphate + N-Ribosylnicotinamide in the cytosol. 5-Nucleotidase (dTMP) (EC 3.1.3.35, 3.1.3.5, 3.1.3.89), encoded by SAG0326_RS115695.

Genes: 1154917.3.1924_2_5.peg, 1154917.3.1926_6.peg, SAG0326_RS112100, 1154917.3.121_19_17.peg, QOR44_RS05410, WP_000766630.1, SAG0326_RS120485, SAG0326_RS115675, QOR44_RS09180, WP_000061344.1, WP_000449644.1, SAG0326_RS121050, SAG0326_RS115695, 1154917.3.1927_8.peg, 1154917.3.1925_10.peg

Subsystem: Vitamin B2 metabolism